Pentose and glucuronate interconversions in an organism or community that the file does not name
Subsystem of Chryseobacterium_0 (cgj-tang/MAMBO_MCMC_run), a genome-scale metabolic model of an organism or community that the file does not name. It holds 13 reactions and 13 genes.
The model file names no subsystems; reactions are grouped by the subsystem or pathway that their identifiers have in BiGG, VMH, KEGG or MetaCyc, so a group may be only a fragment of its pathway.

1. D-Galacturonate ketol-isomerase (rxn01457_c0), EC 5.3.1.12
   D-Galacturonate ⇌ D-Tagaturonate  (cytosol_0)
   Genes: kb|g.1984.peg.737

2. D-mannonate hydro-lyase (rxn03885_c0), EC 4.2.1.8
   D-Mannonate → H2O + 2-keto-3-deoxygluconate  (cytosol_0)
   Genes: kb|g.1984.peg.484

3. ATP:D-ribulose 5-phosphotransferase (rxn01114_c0), EC 2.7.1.16, 2.7.1.47
   ATP + D-Ribulose ⇌ ADP + D-Ribulose5-phosphate  (cytosol_0)
   Genes: kb|g.1984.peg.816

4. D-Mannonate:NAD+ 5-oxidoreductase (rxn01775_c0), EC 1.1.1.57
   NAD + D-Mannonate ⇌ NADH + H+ + D-Fructuronate  (cytosol_0)
   Genes: kb|g.1984.peg.519

5. D-Glucuronate ketol-isomerase (rxn01080_c0), EC 5.3.1.12
   Glucuronate ⇌ D-Fructuronate  (cytosol_0)
   Genes: kb|g.1984.peg.737

6. L-Arabitol:NADP+ 1-oxidoreductase (rxn01291_c0), EC 1.1.1.21
   NADP + L-Lyxitol ⇌ NADPH + H+ + L-Arabinose  (cytosol_0)
   Genes: kb|g.1984.peg.2965

7. L-Arabinose ketol-isomerase (rxn01292_c0), EC 5.3.1.4
   L-Arabinose ⇌ L-Ribulose  (cytosol_0)
   Genes: kb|g.1984.peg.530

8. ATP:L-ribulose 5-phosphotransferase (rxn01763_c0), EC 2.7.1.16
   ATP + L-Ribulose ⇌ ADP + L-ribulose-5-phosphate  (cytosol_0)
   Genes: kb|g.1984.peg.816

9. L-ribulose-5-phosphate 4-epimerase (rxn04082_c0), EC 5.1.3.4
   L-ribulose-5-phosphate ⇌ D-Xylulose5-phosphate  (cytosol_0)
   Genes: kb|g.1984.peg.208

10. ATP:D-xylulose 5-phosphotransferase (rxn01199_c0), EC 2.7.1.17
   ATP + D-Lyxulose ⇌ ADP + D-Xylulose5-phosphate  (cytosol_0)
   Genes: kb|g.1984.peg.976

11. 2,5-dioxopentanoate:NADP+ 5-oxidoreductase (rxn00196_c0), EC 1.2.1.26, 1.2.1.3
   H2O + NADP + 2,5-Dioxopentanoate → NADPH + 2-Oxoglutarate + 2 H+  (cytosol_0)
   Genes: kb|g.1984.peg.711

12. D-Xylose ketol-isomerase (rxn01044_c0), EC 5.3.1.5
   Xylose ⇌ D-Lyxulose  (cytosol_0)
   Genes: kb|g.1984.peg.11

13. UDPglucose:NAD+ oxidoreductase (rxn00211_c0), EC 1.1.1.22
   H2O + 2 NAD + UDP-glucose ⇌ 2 NADH + 3 H+ + UDPglucuronate  (cytosol_0)
   Genes: (kb|g.1984.peg.3911) or (kb|g.1984.peg.1224) or (kb|g.1984.peg.1386)